constrainedNodule (diCenzo-Lab/011_2023_Soybean_FBA): bja00480
Organism: an organism or community that the file does not name
4 reactions and 4 genes.
The model file names no subsystems; reactions are grouped by the subsystem or pathway that their identifiers have in BiGG, VMH, KEGG or MetaCyc, so a group may be only a fragment of its pathway.

1. Bacteroid_GLUCYS
   Bacteroid_atp + Bacteroid_cys__L + Bacteroid_glu__L → Bacteroid_adp + Bacteroid_glucys + Bacteroid_h + Bacteroid_pi  (cytosol)
   Genes: Bacteroid_blr1164

2. Bacteroid_GTHS
   Bacteroid_atp + Bacteroid_glucys + Bacteroid_gly → Bacteroid_adp + Bacteroid_gthrd + Bacteroid_h + Bacteroid_pi  (cytosol)
   Genes: Bacteroid_bll0668

3. Bacteroid_GTHP
   2 Bacteroid_gthrd + Bacteroid_h2o2 → Bacteroid_gthox + 2 Bacteroid_h2o  (cytosol)
   Genes: Bacteroid_bll4149

4. Bacteroid_ICDHyr
   Bacteroid_icit + Bacteroid_nadp ⇌ Bacteroid_akg + Bacteroid_co2 + Bacteroid_nadph  (cytosol)
   Genes: Bacteroid_blr5747